Glycine, serine and threonine metabolism in Roseburia inulinivorans (metagenomic species pangenome msp_0072)
Subsystem of Gut microbiome atlas model msp_0072, a genome-scale metabolic model of Roseburia inulinivorans (metagenomic species pangenome msp_0072). It holds 24 reactions.
The model file names no subsystems; reactions are grouped by the subsystem or pathway that their identifiers have in BiGG, VMH, KEGG or MetaCyc, so a group may be only a fragment of its pathway.

- ATP + L-Aspartate + H+ ⇌ ADP + 4-Phospho-L-aspartate in the cytosol. ATP:L-aspartate 4-phosphotransferase (EC 2.7.2.4), no gene assigned.
- NADP + Phosphate + L-Aspartate4-semialdehyde ⇌ NADPH + 4-Phospho-L-aspartate in the cytosol. L-Aspartate-4-semialdehyde:NADP+ oxidoreductase (phosphorylating) (EC 1.2.1.11), no gene assigned.
- H2O + phosphoserine → Phosphate + L-Serine + H+ in the cytosol. L-O-Phosphoserine phosphohydrolase (EC 3.1.3.3), no gene assigned.
- L-Serine → NH3 + Pyruvate in the cytosol. L-serine ammonia-lyase (EC 4.2.1.13, 4.3.1.15, 4.3.1.17, 4.3.1.19), no gene assigned.
- Pyruvate + L-Serine ⇌ L-Alanine + Hydroxypyruvate in the cytosol. L-Serine:pyruvate aminotransferase (EC 2.6.1.51), no gene assigned.
- Glyoxalate + L-Serine ⇌ Glycine + Hydroxypyruvate in the cytosol. L-Serine:glyoxylate aminotransferase (EC 2.6.1.45), no gene assigned.
- 2-Oxoglutarate + Glycine ⇌ L-Glutamate + Glyoxalate in the cytosol. Glycine:2-oxoglutarate aminotransferase (EC 2.6.1.4), no gene assigned.
- 2-Oxoglutarate + phosphoserine ⇌ L-Glutamate + 3-Phosphonooxypyruvate in the cytosol. 3-Phosphoserine:2-oxoglutarate aminotransferase (EC 2.6.1.52), no gene assigned.
- L-Glutamate + L-Aspartate4-semialdehyde ⇌ 2-Oxoglutarate + L-2,4-Diaminobutyrate in the cytosol. L-2,4-diaminobutyrate:2-oxoglutarate 4-aminotransferase (EC 2.6.1.76), no gene assigned.
- H+ + L-2,4-Diaminobutyrate → CO2 + 1,3-Propanediamine in the cytosol. L-2,4-diaminobutanoate carboxy-lyase (EC 4.1.1.86), no gene assigned.
- NADH + H+ + 3-Phosphonooxypyruvate → NAD + 3-Phosphoglycerate in the cytosol. 3-Phospho-D-glycerate:NAD+ 2-oxidoreductase (EC 1.1.1.95), no gene assigned.
- Glycine + Acetaldehyde → L-Threonine in the cytosol. L-Threonine acetaldehyde-lyase (EC 4.1.2.5), no gene assigned.
- L-Threonine → NH3 + 2-Oxobutyrate in the cytosol. L-threonine ammonia-lyase (EC 4.3.1.19), no gene assigned.
- H2O + Cystathionine ⇌ NH3 + L-Cysteine + 2-Oxobutyrate in the cytosol. L-Cystathionine Lysteine-lyase (deaminating) (EC 4.4.1.1), no gene assigned.
- H2O + Glycine + 5-10-Methylenetetrahydrofolate ⇌ L-Serine + Tetrahydrofolate in the cytosol. 5,10-Methylenetetrahydrofolate:glycine hydroxymethyltransferase (EC 2.1.2.1), no gene assigned.
- L-Serine + Indoleglycerol phosphate → H2O + L-Tryptophan + Glyceraldehyde3-phosphate in the cytosol. L-Serine hydro-lyase (adding indoleglycerol-phosphate) (EC 4.2.1.20), no gene assigned.
- L-Serine + CDP-diacylglycerol → CMP + H+ + ps_BS in the cytosol. CDPdiacylglycerol:L-serine 3-O-phosphatidyltransferase (EC 2.7.8.8), no gene assigned.
- Tetrahydrofolate + S-Aminomethyldihydrolipoylprotein ⇌ NH3 + 5-10-Methylenetetrahydrofolate + Dihydrolipolprotein in the cytosol. S-aminomethyldihydrolipoylprotein:(6S)-tetrahydrofolate (EC 2.1.2.10), no gene assigned.
- NAD + Dihydrolipolprotein ⇌ NADH + H+ + Lipoylprotein in the cytosol. dihydrolipoylprotein:NAD+ oxidoreductase (EC 1.8.1.4), no gene assigned.
- H2O + O2 + Sarcosine → H2O2 + Glycine + Formaldehyde in the cytosol. Sarcosine:oxygen oxidoreductase (demethylating) (EC 1.5.3.1), no gene assigned.
- NADH + H+ + L-2-Amino-acetoacetate → NAD + L-Threonine in the cytosol. L-Threonine:NAD+ oxidoreductase (EC 1.1.1.103), no gene assigned.
- ATP + L-Homoserine → ADP + O-Phospho-L-homoserine in the cytosol. ATP:L-homoserine O-phosphotransferase (EC 2.7.1.39), no gene assigned.
- H2O + O-Phospho-L-homoserine → Phosphate + H+ + L-Threonine in the cytosol. O-Phospho-L-homoserine phospho-lyase (adding water) (EC 4.2.3.1, 4.2.99.2), no gene assigned.
- L-Allothreonine → Glycine + Acetaldehyde in the cytosol. L-Allothreonine acetaldehyde-lyase (EC 4.1.2.5), no gene assigned.